# Biosynthesis of various plant secondary metabolites - Buchnera aphidicola JF99 (Acyrthosiphon pisum)
KEGG pathway bajc00999
Organism: Buchnera aphidicola JF99 (Acyrthosiphon pisum) (Prokaryotes > Bacteria > Enterobacteria > Buchnera)
Projected from a reference pathway through KEGG orthologs, so not all of it need apply to this organism.
Class: Metabolism > Biosynthesis of other secondary metabolites

## Reactions
* L-Methionine => S-Adenosyl-L-methionine. Orthophosphate + Diphosphate + S-Adenosyl-L-methionine <=> ATP + L-Methionine + H2O (R00177, EC 2.5.1.6). Catalysed by S-adenosylmethionine synthetase: CWS_02140.
* 3-Dehydroshikimate => 3,5-Dehydroshikimate. 3-Dehydroshikimate + NADP+ <=> 3,5-Dehydroshikimate + NADPH + H+ (R12885, EC 1.1.1.25). Catalysed by shikimate dehydrogenase: aroE (CWS_02550).
